De Novo Triacylglycerol Biosynthesis TG(24:0/24:0/22:5(4Z,7Z,10Z,13Z,16Z)) (PW155407)

Organism: Bos taurus
Category: Metabolic
Propagated by homology from PW021087

Summary:
A triglyceride (TG, triacylglycerol, TAG, or triacylglyceride) is an ester derived from glycerol and three fatty acids. Triglycerides are the main constituents of body fat in humans and other animals, as well as vegetable fat. They are also present in the blood to enable the bidirectional transference of adipose fat and blood glucose from the liver, and are a major component of human skin oils. (Wikipedia) De novo biosynthesis of triglycerides is also known as the phosphatidic acid pathway, and it is mainly associated with the liver and adipose tissue. All membrane-localized enzymes are coloured dark green in the image. First, dihydroxyacetone phosphate (or glycerone phosphate) from glycolysis is used by the cytosolic enzyme glycerol-3-phosphate dehydrogenase [NAD(+)] to synthesize sn-glycerol 3-phosphate. Second, the mitochondrial outer membrane enzyme glycerol-3-phosphate acyltransferase esterifies an acyl-group to the sn-1 position of sn-glycerol 3-phosphate to form 1-acyl-sn-glycerol 3-phosphate (lysophosphatidic acid or LPA). The next three steps are localized to the endoplasmic reticulum membrane. The enzyme 1-acyl-sn-glycerol-3-phosphate acyltransferase converts LPA into phosphatidic acid (1,2-diacyl-sn-glycerol 3-phosphate) by esterifying an acyl-group to the sn-2 position of the glycerol backbone. Next, magnesium-dependent phosphatidate phosphatase catalyzes the conversion of phosphatidic acid into diacylglycerol. Last, the enzyme diacylglycerol O-acyltransferase synthesizes triacylglycerol from diacylglycerol and a fatty acyl-CoA.

Proteins:
Glycerol-3-phosphate dehydrogenase [NAD(+)], cytoplasmic (GPD1, Q5EA88)

Metabolites:
Coenzyme A; DG(24:0/24:0/0:0); Dihydroxyacetone phosphate; Glycerol 3-phosphate; Hydrogen Ion; LysoPA(24:0/0:0); NAD; NADH; Osbondoyl-CoA; PA(24:0/24:0); Phosphate; Tetracosanoyl-CoA  ; TG(24:0/24:0/22:5(4Z,7Z,10Z,13Z,16Z)); Water

Reactions among these elements:
1. Dihydroxyacetone phosphate + NADH => Glycerol 3-phosphate + NAD; enzyme: Glycerol-3-phosphate dehydrogenase [NAD(+)], cytoplasmic (GPD1)
2. Tetracosanoyl-CoA   + Glycerol 3-phosphate => Coenzyme A + LysoPA(24:0/0:0); enzyme: Glycerol-3-phosphate acyltransferase (GNPAT)
3. LysoPA(24:0/0:0) + Tetracosanoyl-CoA   => Coenzyme A + PA(24:0/24:0); enzyme: 1-Acyl-sn-glycerol-3-phosphate acyltransferase (AGPAT1)
4. PA(24:0/24:0) + Water => DG(24:0/24:0/0:0) + Phosphate; enzyme: Phosphatidate phosphatase
5. DG(24:0/24:0/0:0) + Osbondoyl-CoA => TG(24:0/24:0/22:5(4Z,7Z,10Z,13Z,16Z)) + Coenzyme A; enzyme: Diacylglycerol O-acyltransferase